Lysine metabolism in Homo sapiens
Subsystem of Block_7_Print_Model (tkn-tub/bioelectrodynamics), a genome-scale metabolic model of Homo sapiens. It holds 15 reactions and 30 genes.
The model file names no subsystems; reactions are grouped by the subsystem or pathway that their identifiers have in BiGG, VMH, KEGG or MetaCyc, so a group may be only a fragment of its pathway.

1. Hydrolysis of Acetyl-Lysine (ACLYSHYc), EC 3.5.1.17
   Acetyl-L-Lysine + H2O -> Acetate + L-Lysine  (cytoplasm)

2. Formation of Homocitrulline (HMCRNc), EC 2.1.3.8
   Carbamoyl Phosphate + L-Lysine -> H+ + Homocitrulline + Orthophosphate  (cytoplasm)

3. Hydroxylation of 2-Oxoadipate (ADPOHc), EC 1.1.1.172
   2-Oxoadipate + H+ + NADH -> 2-Hydroxyadipic Acid + NAD+  (cytoplasm)

4. Formation of Glutaconyl Coenzyme A (GLUTACOAm)
   FAD + Glutaryl Coenzyme A -> FADH2 + Glutaconyl Coenzyme A  (mitochondrion)

5. Formation of Glutaconic Acid (GLUTCONm)
   Glutaconyl Coenzyme A + H2O -> CoA + Glutaconate + H+  (mitochondrion)

6. HMR 6975 (HMR_6975), EC 2.1.1.43
   S-Adenosyl-L-Methionine + Peptidyl-L-Lysine -> Protein N6-Methyl-L-Lysine + S-Adenosyl-L-Homocysteine  (cytoplasm)
   Genes: KMT2E or KMT2C or SETD1A or SUV39H1 or DOT1L or KMT2B or NSD2 or KMT5B or ASH1L or KMT2A or KMT5C or SETDB2 or SETD1B or SETDB1 or SETD7 or NSD3 or SUV39H2 or NSD1 or KMT2D or SETMAR or EHMT1 or SETD2 or KMT5A or SMYD3 or EHMT2

7. S-Adenosyl-L-Methionine:Cytochrome-C-L-Lysine N6-Methyltransferase (HMR_6976), EC 2.1.1.43
   Protein N6-Methyl-L-Lysine + S-Adenosyl-L-Methionine -> Protein N6,N6-Dimethyl-L-Lysine + S-Adenosyl-L-Homocysteine  (cytoplasm)
   Genes: KMT2E or KMT2C or SETD1A or SUV39H1 or DOT1L or KMT2B or NSD2 or KMT5B or ASH1L or KMT2A or KMT5C or SETDB2 or SETD1B or SETDB1 or SETD7 or NSD3 or SUV39H2 or NSD1 or KMT2D or SETMAR or EHMT1 or SETD2 or KMT5A or SMYD3 or EHMT2

8. S-Adenosyl-L-Methionine:Cytochrome-C-L-Lysine N6-Methyltransferase (HMR_6977), EC 2.1.1.43
   Protein N6,N6-Dimethyl-L-Lysine + S-Adenosyl-L-Methionine -> Protein N6,N6,N6-Trimethyl-L-Lysine + S-Adenosyl-L-Homocysteine  (cytoplasm)
   Genes: KMT2E or KMT2C or SETD1A or SUV39H1 or DOT1L or KMT2B or NSD2 or KMT5B or ASH1L or KMT2A or KMT5C or SETDB2 or SETD1B or SETDB1 or SETD7 or NSD3 or SUV39H2 or NSD1 or KMT2D or SETMAR or EHMT1 or SETD2 or KMT5A or SMYD3 or EHMT2

9. Signal Peptidase I (HMR_6978), EC 3.4.21.89, 3.4.-.-
   Protein N6,N6,N6-Trimethyl-L-Lysine + H2O -> H+ + N6,N6,N6-Trimethyl-L-Lysine  (cytoplasm)
   Genes: SPCS1 or SPCS2 or SPCS3 or SEC11A or SEC11C

10. Transport of L-Lysine Oxidase, Peroxisomal (LYSOXp), EC 1.4.3.14
   H2O + L-Lysine + Oxygen -> 6-Amino-2-Oxohexanoic Acid + Hydrogen Peroxide + Ammonium  (peroxisome)

11. Ppd2Cspp (PPD2CSPp), EC 2.7.1.33
   6-Amino-2-Oxohexanoic Acid -> 1-Piperideine-2-Carboxylate + H2O  (peroxisome)

12. Delta1-Piperideine-2-Carboxylate Reductase, Perixosomal (1PPDCRp), EC 1.5.1.1, 1.5.1.21
   1-Piperideine-2-Carboxylate + H+ + NADH -> L-Pipecolic Acid + NAD+  (peroxisome)

13. Acyl Coenzyme A Dehydrogenase for Glutaryl Coenzyme A, Forming Trans-Delta-2-Glutaryl Coenzyme A (TD2GLTRCOAm)
   FAD + Glutaryl Coenzyme A -> FADH2 + Trans-Delta-2-Glutaryl Coenzyme A  (mitochondrion)

14. Acyl Coenzyme A Dehydrogenase for Glutaryl Coenzyme A, Forming 3-Hydroxy-Glutaryl Coenzyme A (3HGLUTCOAm)
   H2O + Trans-Delta-2-Glutaryl Coenzyme A -> 3-Hydroxy-Glutaryl Coenzyme A  (mitochondrion)

15. Formation of 3-Hydroxy-Glutarate (3OHGLUTACm)
   3-Hydroxy-Glutaryl Coenzyme A + H2O -> 3-Hydroxy-Glutarate + CoA + H+  (mitochondrion)

Genes: KMT2E, KMT2C, SETD1A, SUV39H1, DOT1L, KMT2B, NSD2, KMT5B, ASH1L, KMT2A, KMT5C, SETDB2, SETD1B, SETDB1, SETD7, NSD3, SUV39H2, NSD1, KMT2D, SETMAR, EHMT1, SETD2, KMT5A, SMYD3, EHMT2, SPCS1, SPCS2, SPCS3, SEC11A, SEC11C